One subsystem of Recon3D (draeger-lab/ModelPolisher), a genome-scale metabolic model of Homo sapiens: 42 reactions and 29 genes.

- 8 H2O + Starch, Structure 1 (1,6-{7[1,4-Glc], 4[1,4-Glc]}) → 8 D-Glucose + Starch, Structure 2 (1,6-{2[1,4-Glc], [1,4-Glc]}) in the extracellular space. Alpha-Amylase, Extracellular (Strch1 -> Strch2) (EC 3.2.1.1), encoded by SLC3A2 or AMY2B or AMY1C or AMY1A or AMY1B or (SLC3A1 and SLC7A9) or AMY1A or AMY2A.
- H2O + Maltotetraose ⇌ D-Glucose + Maltotriose in the extracellular space. Alpha-Amylase (EC 3.2.1.1), encoded by AMY2B or LYZL1 or AMY1A or AMY1B or AMY1C or AMY2A or AMY1A or AMY1B or AMY1C or AMY2A. PMID 385176, 8528071, 890964.
- H2O + Maltopentaose ⇌ D-Glucose + Maltotetraose in the extracellular space. Alpha-Amylase (EC 3.2.1.1), encoded by AMY1A or AMY1B or AMY1C or AMY2A or AMY1A or AMY1B or AMY1C or AMY2A or AMY2B or LYZL1. PMID 385176, 8528071, 890964.
- H2O + Maltohexaose ⇌ D-Glucose + Maltopentaose in the extracellular space. Alpha-Amylase (EC 3.2.1.1), encoded by AMY1A or AMY1B or AMY1C or AMY2A or AMY1A or AMY1B or AMY1C or AMY2A or AMY2B or LYZL1. PMID 385176, 8528071, 890964.
- H2O + Maltoheptaose ⇌ D-Glucose + Maltohexaose in the extracellular space. Alpha-Amylase (EC 3.2.1.1), encoded by AMY1A or AMY1B or AMY1C or AMY2A or AMY1A or AMY1B or AMY1C or AMY2A or AMY2B or LYZL1. PMID 385176, 8528071, 890964.
- H2O + Maltodecaose ⇌ D-Glucose + Maltononaose in the extracellular space. Alpha-Amylase (EC 3.2.1.1), encoded by AMY1A or AMY1B or AMY1C or AMY2A or AMY1A or AMY1B or AMY1C or AMY2A or AMY2B or LYZL1. PMID 8528071, 890964.
- 2 H2O + Maltononaose → 2 D-Glucose + Maltoheptaose in the extracellular space. Alpha-Amylase (EC 3.2.1.1), encoded by LYZL1 or AMY1B or AMY1C or AMY1A or AMY2B or AMY2A.
- H2O + Maltoheptaose → D-Glucose + Maltohexaose in the extracellular space. Alpha-Amylase (EC 3.2.1.1), encoded by LYZL1 or AMY1B or AMY1C or AMY1A or AMY2B or AMY2A.
- H2O + Maltohexaose → D-Glucose + Maltopentaose in the extracellular space. Alpha-Amylase (EC 3.2.1.1), encoded by LYZL1 or AMY1B or AMY1C or AMY1A or AMY2B or AMY2A.
- H2O + Maltopentaose → D-Glucose + Maltotetraose in the extracellular space. Alpha-Amylase (EC 3.2.1.1), encoded by LYZL1 or AMY1B or AMY1C or AMY1A or AMY2B or AMY2A.
- H2O + Maltotetraose → D-Glucose + Maltotriose in the extracellular space. Alpha-Amylase (EC 3.2.1.1), encoded by LYZL1 or AMY1B or AMY1C or AMY1A or AMY2B or AMY2A.
- H2O + Maltotriose → D-Glucose + Maltose in the extracellular space. Maltodextrin Glucosidase (Maltotriose), Extracellular (EC 3.2.1.20), encoded by MGAM. PMID 3143729.
- H2O + Maltose → 2 D-Glucose in the extracellular space. Alpha-Glucosidase, Extracellular (EC 3.2.1.20), encoded by MGAM. PMID 3143729.
- H2O + Starch, Structure 2 (1,6-{2[1,4-Glc], [1,4-Glc]}) → D-Glucose + Maltose in the extracellular space. Oligo-1, 6-Glucosidase (Strch2 ->Strch3), Extracellular (EC 3.2.1.10), encoded by SI.
- 8 H2O + Glycogen, Structure 2 (Glycogenin-1,6-{7[1,4-Glc], 4[1,4-Glc]}) → 8 D-Glucose + Glycogen, Structure 4 (Glycogenin-1,6-{2[1,4-Glc], [1,4-Glc]}) in the extracellular space. Alpha-Amylase, Extracellular (Glygn2 -> Glygn4) (EC 3.2.1.1), encoded by SLC3A2 or AMY2B or AMY1C or AMY1A or AMY1B or (SLC3A1 and SLC7A9) or AMY1A or AMY2A.
- H2O + Glycogen, Structure 4 (Glycogenin-1,6-{2[1,4-Glc], [1,4-Glc]}) → D-Glucose + Glycogen, Structure 5 (Glycogenin-2[1,4-Glc]) in the extracellular space. Oligo-1, 6-Glucosidase (Glygn4 -> Glygn5), Extracellular (EC 3.2.1.10), encoded by SI.
- H2O + Glycogen, Structure 5 (Glycogenin-2[1,4-Glc]) → Tyr-194 Of Apo-Glycogenin Protein (Primer For Glycogen Synthesis) + Maltose in the extracellular space. Glucoamylase, Extracellular (Glygn5 -> Malt) (EC 3.2.1.3), encoded by MGAM. PMID 3143729.
- H2O + Maltotriose → D-Glucose + Maltose in the lysosome. Maltodextrin Glucosidase (Maltotriose), Lysosomal (EC 3.2.1.20), encoded by GAA. PMID 3049072.
- H2O + Maltose → 2 D-Glucose in the lysosome. Alpha-Glucosidase, Lysosomal (EC 3.2.1.20), encoded by GAA. PMID 3049072.
- H2O + Trehalose → 2 D-Glucose in the cytosol. Alpha, Alpha-Trehalase (EC 3.2.1.28), encoded by PGGHG or TREH.
- H2O + Trehalose → 2 D-Glucose in the extracellular space. Alpha, Alpha-Trehalase (EC 3.2.1.28), encoded by TREH. PMID 12065209, 9427547.
- H2O + 2 NAD+ + Uridine-5'-Diphosphate-Glucose → 3 H+ + 2 NADH + Uridine-5'-Diphosphate-Glucuronate in the cytosol. UDPglucose 6-Dehydrogenase (EC 1.1.1.22), encoded by UGDH. PMID 9296457, 9737970.
- H2O + Uridine-5'-Diphosphate-Glucose → 2 H+ + D-Glucose 1-Phosphate + Uridine-5'-Monophosphate in the cytosol. UDPglucose Pyrophosphohydrolase (EC 3.6.1.9), encoded by ENPP1 or ENPP3 or ENPP2.
- D-Glucose 1-Phosphate + 3-Phospho-D-Glyceroyl Phosphate → 3-Phospho-D-Glycerate + D-Glucose 1,6-Bisphosphate in the cytosol. 3-Phospho-D-Glyceroyl-Phosphate:Alpha-D-Glucose-1-Phosphate 6-Phosphotransferase (EC 2.7.1.106), encoded by PGM2L1.
- H2O + Uridine-5'-Diphosphate-Glucose → 2 H+ + Uridine-5'-Monophosphate + D-Glucose 1-Phosphate in the extracellular space. UDPglucose Pyrophosphohydrolase (EC 3.6.1.45), encoded by ENPP3 or ENPP1. PMID 11579996, 11946484, 12429023, 12846830, 1315502, 2822037, 2848456, 3001038, 4403504, 7532398, 7860751, 8001561.
- H2O + Maltotetraose ⇌ D-Fructose + Maltotriose in the cytosol. Alpha-Amylase (EC 3.2.1.1), no gene assigned. PMID 385176, 8528071, 890964.
- H2O + Maltodecaose ⇌ D-Fructose + Maltononaose in the cytosol. Alpha-Amylase (EC 3.2.1.1), no gene assigned. PMID 8528071, 890964.
- 2 H2O + Maltononaose → 2 D-Fructose + Maltoheptaose in the cytosol. Alpha-Amylase (EC 3.2.1.1), encoded by LYZL1 or AMY1B or AMY1C or AMY1A or AMY2B or AMY2A.
- H2O + Maltoheptaose → D-Fructose + Maltohexaose in the cytosol. Alpha-Amylase (EC 3.2.1.1), encoded by LYZL1 or AMY1B or AMY1C or AMY1A or AMY2B or AMY2A.
- H2O + Maltohexaose → D-Fructose + Maltopentaose in the cytosol. Alpha-Amylase (EC 3.2.1.1), encoded by LYZL1 or AMY1B or AMY1C or AMY1A or AMY2B or AMY2A.
- H2O + Maltopentaose → D-Fructose + Maltotetraose in the cytosol. Alpha-Amylase (EC 3.2.1.1), encoded by LYZL1 or AMY1B or AMY1C or AMY1A or AMY2B or AMY2A.
- H2O + Maltotetraose → D-Fructose + Maltotriose in the cytosol. Alpha-Amylase (EC 3.2.1.1), encoded by LYZL1 or AMY1B or AMY1C or AMY1A or AMY2B or AMY2A.
- H2O + Maltotriose → D-Glucose + Maltose in the cytosol. Maltodextrin Glucosidase (Maltotriose) (EC 3.2.1.20), encoded by GANC. PMID 12370436.
- H2O + Maltose → 2 D-Glucose in the cytosol. Alpha-Glucosidase (EC 3.2.1.20), encoded by MGAM or GAA or GANC. PMID 12370436, 7018580.
- H2O + Maltose → 2 D-Fructose in the cytosol. Alpha-Amylase (EC 3.2.1.1), encoded by LYZL1 or AMY1B or AMY1C or AMY1A or AMY2B or AMY2A.
- H2O + Maltotriose → D-Fructose + Maltose in the cytosol. Alpha-Amylase (EC 3.2.1.1), encoded by LYZL1 or AMY1B or AMY1C or AMY1A or AMY2B or AMY2A.
- Tyr-194 Of Apo-Glycogenin Protein (Primer For Glycogen Synthesis) + 8 Uridine-5'-Diphosphate-Glucose → 8 H+ + 8 Uridine Diphosphate + Primed Glycogenin (Glycogenin-8[1,4-Glc]) in the cytosol. Glycogenin Self-Glucosylation, encoded by (GYG2 and GYS2) or (GYS2 and GYG1) or (GYS1 and GYG1) or (GYG2 and GYS1). PMID 15238248, 8602861, 9857012.
- 3 Uridine-5'-Diphosphate-Glucose + Primed Glycogenin (Glycogenin-8[1,4-Glc]) → 3 H+ + 3 Uridine Diphosphate + Glycogen, Structure 1 (Glycogenin-11[1,4-Glc]) in the cytosol. Glycogen Synthase (Ggn -> Glygn1) (EC 2.4.1.11), encoded by (GYG2 and GYS1) or (GYS2 and GYG1) or (GYS1 and GYG1) or (GYG2 and GYS2). PMID 15238248.
- Glycogen, Structure 1 (Glycogenin-11[1,4-Glc]) → Glycogen, Structure 2 (Glycogenin-1,6-{7[1,4-Glc], 4[1,4-Glc]}) in the cytosol. 1, 4-Alpha-Glucan Branching Enzyme (Glygn1 -> Glygn2) (EC 2.4.1.18), encoded by GBE1. PMID 8463281.
- 3 Orthophosphate + Glycogen, Structure 2 (Glycogenin-1,6-{7[1,4-Glc], 4[1,4-Glc]}) → 3 D-Glucose 1-Phosphate + Phosphorylase-Limit Dextrin (Glycogenin-1,6{4[1,4-Glc], 4[1,4-Glc]}) in the cytosol. Glycogen Phosphorylase (Glygn2 -> Dxtrn) (EC 2.4.1.1), encoded by PYGB or PYGM or PYGL. PMID 3346228.
- H2O + Phosphorylase-Limit Dextrin (Glycogenin-1,6{4[1,4-Glc], 4[1,4-Glc]}) → D-Glucose + Glycogen, Structure 3 (Glycogenin-7[1,4-Glc]) in the cytosol. Glycogen Debranching Enzyme (EC 3.2.1.33), encoded by AGL or AGL or AGL or AGL or AGL or AGL. PMID 1374391. lumped reaction, combination of 4-alpha-D-glucanotransferase (2.4.1.25) and amylo-alpha-1,6-glucosidase (3.2.1.33) NCD
- 7 H2O + Glycogen, Structure 3 (Glycogenin-7[1,4-Glc]) → 7 D-Glucose + Tyr-194 Of Apo-Glycogenin Protein (Primer For Glycogen Synthesis) in the cytosol. Glycogen Phosphorylase (Amyls -> Glc-D) (EC 2.4.1.1), encoded by PYGB or PYGL or PYGM. PMID 3346228.

Genes: SLC3A2, AMY2B, AMY1C, AMY1A, AMY1B, SLC3A1, SLC7A9, AMY2A, MGAM, GYG2, GYS2, GYG1, GYS1, GBE1, AGL, PYGB, PYGM, PYGL, GAA, GANC, SI, PGGHG, TREH, UGDH, ENPP1, ENPP3, ENPP2, LYZL1, PGM2L1

Subsystem: Starch and sucrose metabolism